Propanoate metabolism in Sulfuricurvum kujiense (strain ATCC BAA-921 / DSM 16994 / JCM 11577 / YK-1)
Subsystem of Path2Models BMID000000141761, a genome-scale metabolic model of Sulfuricurvum kujiense (strain ATCC BAA-921 / DSM 16994 / JCM 11577 / YK-1). It holds 9 reactions and 14 genes.
The model assigns no subsystems; reactions are grouped by the KEGG pathway of their KEGG reaction, so a group may be only a fragment of its pathway. Arrows are two-way because the pipeline did not curate directions.

1. Acetyl-CoA:carbon-dioxide ligase (ADP-forming) (MNXR358_i), EC 6.4.1.2
   H(+) + malonyl-CoA(5-) + ADP + phosphate ⇌ acetyl-CoA(4-) + ATP + bicarbonate  (intracellular)
   Genes: Sulku_0366 or Sulku_1129 or Sulku_2371 or Sulku_2372
   KEGG R00742

2. (2S,3R)-3-Hydroxybutane-1,2,3-tricarboxylate hydro-lyase (MNXR3548_i), EC 4.2.1.99
   (2S,3R)-3-hydroxybutane-1,2,3-tricarboxylate ⇌ (Z)-but-2-ene-1,2,3-tricarboxylate + H2O  (intracellular)
   Genes: Sulku_1185
   KEGG R04425

3. ATP:propanoate adenylyltransferase (MNXR5887_i), EC 2.8.3.1, 6.2.1.1, 6.2.1.17
   H(+) + ATP + propionate ⇌ diphosphate(3-) + propanoyl-AMP(1-)  (intracellular)
   Genes: Sulku_1828
   KEGG R01354

4. Propionyladenylate:CoA propionyltransferase (MNXR5630_i), EC 6.2.1.1, 6.2.1.17
   H(+) + AMP + propionyl-CoA(4-) ⇌ CoA + propanoyl-AMP(1-)  (intracellular)
   Genes: Sulku_1828
   KEGG R00926

5. ATP:propanoate phosphotransferase (MNXR4375_i), EC 2.7.2.1, 2.7.2.15
   ATP + propionate ⇌ propanoyl phosphate + ADP  (intracellular)
   Genes: Sulku_1276
   KEGG R01353

6. propanoyl-CoA:phosphate propanoyltransferase (MNXR4501_i), EC 2.3.1.8, 2.3.1.n10
   CoA + propanoyl phosphate ⇌ propionyl-CoA(4-) + phosphate  (intracellular)
   Genes: Sulku_1277
   KEGG R00921

7. 2-oxobutanoate:ferredoxin 2-oxidoreductase (CoA-propanoylating) (MNXR6978_i), EC 1.2.7.1, 1.2.7.2
   2 H(+) + CO(2) + 2 reduced ferredoxin + propionyl-CoA(4-) ⇌ CoA + 2-oxobutanoate + 2 oxidized ferredoxin  (intracellular)
   Genes: Sulku_2329 or Sulku_2330 or Sulku_2331 or Sulku_2332
   KEGG R01199

8. Succinate:CoA ligase (ADP-forming) (MNXR4958_i), EC 6.2.1.4, 6.2.1.5
   ADP + phosphate + succinyl-CoA(5-) ⇌ CoA + succinate(2-) + ATP  (intracellular)
   Genes: Sulku_1460 or Sulku_1461
   KEGG R00405

9. Succinate:CoA ligase (GDP-forming) (MNXR55927_i), EC 6.2.1.4
   H(+) + CoA + succinate(2-) + GTP ⇌ GDP(2-) + phosphate + succinyl-CoA(5-)  (intracellular)
   Genes: Sulku_1460 or Sulku_1461
   KEGG R00432

Genes: Sulku_1460, Sulku_1461, Sulku_0366, Sulku_1129, Sulku_2371, Sulku_2372, Sulku_1277, Sulku_1185, Sulku_1828, Sulku_1276, Sulku_2329, Sulku_2330, Sulku_2331, Sulku_2332